Helicobacter_pylori_26695_GCF_000307795.1 (wupeng1998/PEAR): Tyrosine, Tryptophan, and Phenylalanine Metabolism
Organism: Helicobacter pylori 26695
20 reactions and 18 genes.
The model file names no subsystems; reactions are grouped by the subsystem or pathway that their identifiers have in BiGG, VMH, KEGG or MetaCyc, so a group may be only a fragment of its pathway.

1. Phenylalanine transaminase, EC 2.6.1.1, 2.6.1.42, 2.6.1.5, 2.6.1.57, 2.6.1.9
   2-Oxoglutarate + L-Phenylalanine ⇌ L-Glutamate + Phenylpyruvate  (cytosol)
   Genes: WP_000967300.1

2. Tyrosine transaminase, EC 2.6.1.1, 2.6.1.42, 2.6.1.5, 2.6.1.57, 2.6.1.9
   2-Oxoglutarate + L-Tyrosine ⇌ 3-(4-Hydroxyphenyl)pyruvate + L-Glutamate  (cytosol)
   Genes: WP_000967300.1

3. Amidase, EC 3.5.1.11, 3.5.1.4
   H2O + 2 Phenylacetamide → Ammonium + Phenylacetic acid  (cytosol)
   Genes: WP_001215729.1

4. 3-deoxy-D-arabino-heptulosonate 7-phosphate synthetase, EC 2.5.1.54
   D-Erythrose 4-phosphate + H2O + Phosphoenolpyruvate → 2-Dehydro-3-deoxy-D-arabino-heptonate 7-phosphate + Phosphate  (cytosol)
   Genes: WP_000072772.1

5. 3-dehydroquinate synthase, EC 4.2.3.4
   2-Dehydro-3-deoxy-D-arabino-heptonate 7-phosphate → 3-Dehydroquinate + Phosphate  (cytosol)
   Genes: WP_001156090.1

6. 3-dehydroquinate dehydratase, irreversible, EC 4.2.1.10
   3-Dehydroquinate → 3-Dehydroshikimate + H2O  (cytosol)
   Genes: WP_000699284.1 or WP_001048043.1

7. Shikimate dehydrogenase, EC 1.1.1.25, 1.1.1.282
   3-Dehydroshikimate + H+ + NADPH ⇌ NADP+ + Shikimate  (cytosol)
   Genes: WP_000769617.1

8. Shikimate kinase, EC 2.7.1.71
   ATP + Shikimate → ADP + H+ + Shikimate 5-phosphate  (cytosol)
   Genes: WP_001164290.1

9. 3-phosphoshikimate 1-carboxyvinyltransferase, EC 2.5.1.19
   Phosphoenolpyruvate + Shikimate 5-phosphate ⇌ 5-O-(1-Carboxyvinyl)-3-phosphoshikimate + Phosphate  (cytosol)
   Genes: WP_000570922.1

10. Chorismate synthase, EC 4.2.3.5
   5-O-(1-Carboxyvinyl)-3-phosphoshikimate → Chorismate + Phosphate  (cytosol)
   Genes: WP_001094036.1

11. Chorismate mutase, EC 1.3.1.12, 4.2.1.51, 5.4.99.5
   Chorismate → Prephenate  (cytosol)
   Genes: WP_001171376.1

12. Prephenate dehydrogenase, EC 1.3.1.12, 5.4.99.5
   NAD+ + Prephenate → 3-(4-Hydroxyphenyl)pyruvate + CO2 + NADH  (cytosol)
   Genes: WP_025444688.1

13. Prephenate dehydratase, EC 4.2.1.51, 4.2.1.91, 5.4.99.5
   1198 H+ + 1198 Prephenate → 1198 CO2 + 1198 H2O + 1198 Phenylpyruvate  (cytosol)
   Genes: WP_001171376.1

14. Anthranilate synthase, EC 2.4.2.18, 4.1.3.27
   Chorismate + L-Glutamine → Anthranilate + L-Glutamate + H+ + Pyruvate  (cytosol)
   Genes: (WP_000624398.1 and WP_000688223.1) or (WP_000624398.1 and WP_000658921.1)

15. Anthranilate phosphoribosyltransferase, EC 2.4.2.18, 4.1.3.27
   Anthranilate + 5-Phospho-alpha-D-ribose 1-diphosphate → Diphosphate + N-(5-Phospho-D-ribosyl)anthranilate  (cytosol)
   Genes: WP_000688223.1 or WP_000658921.1

16. Phosphoribosylanthranilate isomerase (irreversible), EC 4.1.1.48, 5.3.1.24
   N-(5-Phospho-D-ribosyl)anthranilate → 1-(2-Carboxyphenylamino)-1-deoxy-D-ribulose 5-phosphate  (cytosol)
   Genes: WP_001141446.1

17. Indole-3-glycerol-phosphate synthase, EC 4.1.1.48, 5.3.1.24
   1-(2-Carboxyphenylamino)-1-deoxy-D-ribulose 5-phosphate + H+ → C'-(3-Indolyl)-glycerol 3-phosphate + CO2 + H2O  (cytosol)
   Genes: WP_001141446.1

18. Tryptophan synthase (indoleglycerol phosphate), EC 4.1.2.8, 4.2.1.20
   C'-(3-Indolyl)-glycerol 3-phosphate → Glyceraldehyde 3-phosphate + Indole  (cytosol)
   Genes: WP_001034280.1 and WP_001270319.1

19. Tryptophan synthase (indole), EC 4.2.1.122, 4.2.1.20
   Indole + L-Serine → H2O + L-Tryptophan  (cytosol)
   Genes: WP_001034280.1 and WP_001270319.1

20. Tryptophan synthase (indoleglycerol phosphate), EC 4.2.1.20
   C'-(3-Indolyl)-glycerol 3-phosphate + L-Serine → Glyceraldehyde 3-phosphate + H2O + L-Tryptophan  (cytosol)
   Genes: WP_001034280.1 and WP_001270319.1